One subsystem of AGORA2 Salmonella enterica subsp enterica serovar Agona str SH10GFN094, a genome-scale metabolic model of Salmonella enterica subsp enterica serovar Agona str SH10GFN094, version 2.01: 4 reactions and 9 genes.

1. geranyl-diphosphate diphosphate-lyase [(3R)-linalool-forming]
   Geranyl diphosphate + H2O <-> (3R)-Linalool + Diphosphate  (cytosol)
   Genes: F515_RS24820 or WP_000424187.1

2. geranial:NAD+ oxidoreductase
   H2O + NAD+ + trans-Citral <-> Geranic acid + 2 H+ + NADH  (cytosol)
   Genes: F515_RS44970 or WP_001289141.1 or WP_000799940.1

3. 3-hydroxy-5-methylhex-4-enoyl-CoA:NAD+ oxidoreductase
   3-Hydroxy-5-methylhex-4-enoyl-CoA + NAD+ <-> 5-Methyl-3-oxo-4-hexenoyl-CoA + H+ + NADH  (cytosol)
   Genes: F515_RS39245 or F515_RS28635

4. 3-hydroxy-3-(4-methylpent-3-en-1-yl)glutaryl-CoA acetate-lyase
   3-Hydroxy-3-(4-methylpent-3-en-1-yl)glutaryl-CoA <-> 7-Methyl-3-oxo-6-octenoyl-CoA + Acetate  (cytosol)
   Genes: WP_001029668.1 or F515_RS45445

Genes: F515_RS24820, WP_000424187.1, F515_RS44970, WP_001289141.1, WP_000799940.1, F515_RS39245, F515_RS28635, WP_001029668.1, F515_RS45445

Subsystem: Geraniol degradation